AGORA2 Staphylococcus aureus M1109: Cholesterol metabolism
Organism: Staphylococcus aureus M1109
6 reactions and 5 genes.

reaction | equation | compartment | EC | gene rule | PMID
DMATT: Dimethylallyltranstransferase | Dimethylallyl diphosphate + Isopentenyl diphosphate → Geranyl diphosphate + Diphosphate | cytosol | 2.5.1.1 | unknown genes and WW5_RS06470 and unknown gene | -
GRTT: Geranyltranstransferase | Geranyl diphosphate + Isopentenyl diphosphate → Farnesyl diphosphate + Diphosphate | cytosol | 2.5.1.10 | unknown genes and WW5_RS06470 | -
FRDPFT: farnesyl-diphosphate:farnesyl-diphosphate farnesyltransferase (4,4-diapophytoene forming) | 2 Farnesyl diphosphate → Dehydrosqualene + 2 Diphosphate | cytosol | - | WW5_RS11840 | -
FRTT: Farnesyltranstransferase | Farnesyl diphosphate + Isopentenyl diphosphate → 2-trans,6-trans,10-trans-geranylgeranyl diphosphate(3-) + Diphosphate | cytosol | 2.5.1.29 | WW5_RS06210 or WW5_RS06220 | -
FT: Farnesyltranstransferase (Trans, Trans, Cis-Geranylgeranyl Diphosphate-Generating) | Farnesyl diphosphate + Isopentenyl diphosphate → Diphosphate + trans,trans,cis-Geranylgeranyl diphosphate | cytosol | 2.5.1.- | WW5_RS05190 | -
r0488: (R)-Mevalonate:NADP+ Oxidoreductase (Coa Acylating) | CoA + (R)-mevalonate + 2 NADP+ ⇌ 2 H+ + Hydroxymethylglutaryl-CoA + 2 NADPH | cytosol | 1.1.1.34 | - | -

Genes: WW5_RS06470, WW5_RS11840, WW5_RS06210, WW5_RS06220, WW5_RS05190